Fatty Acid Degradation in Microvirga massiliensis
Subsystem of 1033741.6 (emmamglass/ProbioticsAndWomensHealth), a genome-scale metabolic model of Microvirga massiliensis. It holds 11 reactions and 67 genes.
The model file names no subsystems; reactions are grouped by the subsystem or pathway that their identifiers have in BiGG, VMH, KEGG or MetaCyc, so a group may be only a fragment of its pathway.
Gene identifiers with a prefix, such as mico:GDR74_00645, appear to be sequence matches in KEGG and can belong to other species.

reaction | equation | compartment | EC | gene rule | PMID
primary_alcohol:NAD+ oxidoreductase | 1-Alcohol + NAD <=> RCHO + NADH + H+ | cytosol | 1.1.1.1, 1.1.1.71 | mico:GDR74_00645 or avi:Avi_2036 or hma:pNG7103 or rpe:RPE_2019 or bac:BamMC406_6148 or miv:C4E04_19330 or scl:sce0475 or gtm:GT3921_15795 or bpe:BP0777 or hyt:HXX25_12685 or pact:CA264_20025 or bxe:Bxe_C1266 or esi:Exig_1536 or rle:pRL100135 or xom:XOO1325 or sli:Slin_4200 or bmd:BMD_3612 | -
Aldehyde:NAD+ oxidoreductase | H2O + NAD + RCHO <=> Fatty acid + NADH + 2 H+ | cytosol | 1.2.1.3, 1.2.1.5 | moc:BB934_10685 or ctt:CtCNB1_3907 or eah:FA04_26220 or pstg:E8M01_32790 or arm:ART_3676 or cyi:CBM981_1740 or mico:GDR74_08010 or bof:FQV39_23310 | -
Butanoyl-CoA:oxygen 2-oxidoreductase | Butyryl-CoA + FAD <=> Crotonyl-CoA + FADH2 | cytosol | 1.3.3.6, 1.3.8.1, 1.3.99.- | psec:CCOS191_3250 or azc:AZC_2509 or amon:H9L24_03080 or bmb:BruAb1_1314 or brk:CWS35_24980 or bop:AXW83_25475 or bts:Btus_3274 or moc:BB934_20045 or dpr:Despr_1719 or fre:Franean1_4497 or rpt:Rpal_0885 or ksk:KSE_16820 or miv:C4E04_14450 or tbh:Tbon_09115 or xau:Xaut_4077 or brs:S23_06880 or boz:DBV39_08730 | -
Probable Enoyl-Coa Hydratase/Isomerase | Crotonyl-CoA + H2O <=> (S)-3-Hydroxybutyryl-CoA | cytosol | 4.2.1.-, 4.2.1.17, 4.2.1.55 | brad:BF49_5633 or hadh:FRZ61_35680 or pspw:BJG93_29370 or emx:FKV68_14795 or mico:GDR74_04650 or pir:VN12_13235 or tgl:HFZ77_14930 or msd:MYSTI_03118 or dex:HWD60_13890 or cdq:BOQ54_16800 or spho:C3E99_04000 or abs:AZOBR_p310045 or afg:AFULGI_00007660 or vgo:GJW-30_1_01324 or boz:DBV39_00595 or mico:GDR74_10375 | -
(S)-3-Hydroxybutanoyl-CoA 3-epimerase | (S)-3-Hydroxybutyryl-CoA <=> (R)-3-Hydroxybutanoyl-CoA | cytosol | 5.1.2.3 | mico:GDR74_04650 | -
Long-Chain-3-Hydroxyacyl-Coa Dehydrogenase | NAD + (S)-3-Hydroxybutyryl-CoA <=> NADH + H+ + Acetoacetyl-CoA | cytosol | 1.1.1.211, 1.1.1.35 | mico:GDR74_04650 or cbw:RR42_s3042 or pla:Plav_1949 | -
Acetyl-Coa C-Acyltransferase, Putative / 3-Ketoacyl-Coa Thiolase, Putative | 2 Acetyl-CoA <=> Acetoacetyl-CoA + CoA | cytosol | 2.3.1.9 | mno:Mnod_3077 or mico:GDR74_02645 or mico:GDR74_04645 or haly:HYG82_20210 or brk:CWS35_03180 or mico:GDR74_17030 | -
Glutaryl-CoA:(acceptor) 2,3-oxidoreductase (decarboxylating) | FAD + H+ + Glutaryl-CoA <=> CO2 + Crotonyl-CoA + FADH2 | cytosol | 1.3.99.7 | mico:GDR74_03190 | -
Lauroyl-CoA:(acceptor) 2,3-oxidoreductase | FADH2 + (2E)-Dodecenoyl-CoA => Lauroyl-CoA + FAD | cytosol | 1.3.3.6, 1.3.99.-, 1.3.99.13 | psec:CCOS191_3250 or azc:AZC_2509 or brk:CWS35_24980 or bop:AXW83_25475 or moc:BB934_20045 or fre:Franean1_4497 or rpt:Rpal_0885 or ksk:KSE_16820 or miv:C4E04_14450 or tbh:Tbon_09115 or xau:Xaut_4077 or brs:S23_06880 or boz:DBV39_08730 | -
Octanoyl-CoA:oxygen 2-oxidoreductase | FADH2 + (2E)-Octenoyl-CoA => Octanoyl-CoA + FAD | cytosol | 1.3.3.6, 1.3.99.-, 1.3.99.13 | psec:CCOS191_3250 or azc:AZC_2509 or brk:CWS35_24980 or bop:AXW83_25475 or moc:BB934_20045 or fre:Franean1_4497 or rpt:Rpal_0885 or ksk:KSE_16820 or miv:C4E04_14450 or tbh:Tbon_09115 or xau:Xaut_4077 or brs:S23_06880 or boz:DBV39_08730 | -
Decanoyl-CoA:(acceptor) 2,3-oxidoreductase | FADH2 + (2E)-Decenoyl-CoA => Decanoyl-CoA + FAD | cytosol | 1.3.3.6, 1.3.99.-, 1.3.99.13 | psec:CCOS191_3250 or azc:AZC_2509 or brk:CWS35_24980 or bop:AXW83_25475 or moc:BB934_20045 or fre:Franean1_4497 or rpt:Rpal_0885 or ksk:KSE_16820 or miv:C4E04_14450 or tbh:Tbon_09115 or xau:Xaut_4077 or brs:S23_06880 or boz:DBV39_08730 | -